One subsystem of 1950545.0 (lanl/friendlyNets), a genome-scale metabolic model of Bacteroidales bacterium UBA4181: 9 reactions and 8 genes.
The model file names no subsystems; reactions are grouped by the subsystem or pathway that their identifiers have in BiGG, VMH, KEGG or MetaCyc, so a group may be only a fragment of its pathway.

1. D-Fructose 1-phosphate D-glyceraldehyde-3-phosphate-lyase, EC 4.1.2.13
   D-fructose-1-phosphate <=> D-Glyceraldehyde + Glycerone-phosphate  (cytosol)
   Genes: MDA3823259.1

2. D-Glucitol:NAD+ 2-oxidoreductase, EC 1.1.1.124, 1.1.1.138, 1.1.1.14
   Sorbitol + NAD <=> NADH + H+ + D-Fructose  (cytosol)
   Genes: MDA3823643.1

3. L-fucose aldose-ketose-isomerase, EC 5.3.1.25, 5.3.1.3
   L-Fucose <=> L-Fuculose  (cytosol)
   Genes: MDA3822173.1

4. L-Rhamnose ketol-isomerase, EC 5.3.1.14
   L-Rhamnose <=> L-Rhamnulose  (cytosol)
   Genes: MDA3823335.1

5. ATP:L-rhamnulose 1-phosphotransferase, EC 2.7.1.5
   L-Rhamnulose + ATP => L-Rhamnulose 1-phosphate + ADP + H+  (cytosol)
   Genes: MDA3823404.1

6. L-Rhamnose ketol-isomerase, EC 5.3.1.14
   beta-L-Rhamnose <=> L-Rhamnulose  (cytosol)
   Genes: MDA3823335.1

7. L-Rhamnose ketol-isomerase, EC 5.3.1.14
   alpha-L-Rhamnose <=> L-Rhamnulose  (cytosol)
   Genes: MDA3823335.1

8. D-Mannose 6-phosphate 1,6-phosphomutase, EC 5.4.2.8
   D-mannose-6-phosphate <=> D-Mannose1-phosphate  (cytosol)
   Genes: MDA3823099.1 or MDA3822558.1 or MDA3822175.1

9. D-mannose-6-phosphate aldose-ketose-isomerase, EC 5.3.1.8
   D-mannose-6-phosphate => 6-O-phosphonato-beta-D-fructofuranose  (cytosol)

Genes: MDA3823404.1, MDA3823259.1, MDA3823643.1, MDA3822173.1, MDA3823335.1, MDA3823099.1, MDA3822558.1, MDA3822175.1

Subsystem: Fructose and mannose metabolism